No description (dengxiao01/model_contorl): Tyrosine, Tryptophan, and Phenylalanine Metabolism
Organism: Methanocaldococcus jannaschii DSM 2661
9 reactions and 12 genes.
The model file names no subsystems; reactions are grouped by the subsystem or pathway that their identifiers have in BiGG, VMH, KEGG or MetaCyc, so a group may be only a fragment of its pathway.

1. mnxr104378, EC 1.1.1.25, 1.1.1.282
   H(+) + 3-dehydroshikimate + NADPH <=> NADP(+) + shikimate  (generic compartment 1)
   Genes: aroE;MJ1084

2. mnxr104379, EC 2.7.1.71
   3-phosphoshikimate + H(+) + ADP <=> ATP + shikimate  (generic compartment 1)
   Genes: aroK;MJ1440

3. mnxr145290, EC 4.1.1.48
   CO2 + (1S,2R)-1-C-(indol-3-yl)glycerol 3-phosphate + H2O <=> 1-(2-carboxyphenylamino)-1-deoxy-D-ribulose 5-phosphate + H(+)  (generic compartment 1)
   Genes: trpC;MJ0918

4. mnxr151441, EC 4.2.1.51, 4.2.1.91
   CO2 + 3-phenylpyruvate + H2O <=> H(+) + prephenate  (generic compartment 1)
   Genes: pheA;MJ0637

5. mnxr153200, EC 5.4.99.5
   chorismate <=> prephenate  (generic compartment 1)
   Genes: aroQ;aroQ(f);MJ0246

6. mnxr153359, EC 4.2.1.10
   3-dehydroshikimate + H2O <=> 3-dehydroquinate  (generic compartment 1)
   Genes: aroD;MJ1454

7. mnxr190678, EC 2.4.2.18
   5-phospho-alpha-D-ribose 1-diphosphate + anthranilate <=> diphosphate + N-(5-phospho-beta-D-ribosyl)anthranilate  (generic compartment 1)
   Genes: trpD;MJ0234

8. mnxr95843, EC 4.1.3.27
   anthranilate + H(+) + pyruvate + L-glutamate <=> chorismate + L-glutamine  (generic compartment 1)
   Genes: trpE;MJ1075 or trpG;MJ0238

9. mnxr96709, EC 4.2.3.5
   5-O-(1-carboxyvinyl)-3-phosphoshikimate <=> chorismate + phosphate  (generic compartment 1)
   Genes: aroC;MJ1175

Genes: aroE;MJ1084, aroK;MJ1440, trpC;MJ0918, pheA;MJ0637, aroQ;aroQ, f, ;MJ0246, aroD;MJ1454, trpD;MJ0234, trpE;MJ1075, trpG;MJ0238, aroC;MJ1175